A KEGG organism pathway
Organism: Rhodothermus marinus SG0.5JP17-172 (Prokaryotes > Bacteria > Rhodothermota > Rhodothermus)
The steps and any description are KEGG's general ones. This genome's genes are matched to them by orthology.

Reactions
* UDP-glucose => UDP-glucuronate. UDP-glucose + H2O + 2 NAD+ <=> UDP-glucuronate + 2 NADH + 2 H+ (R00286, EC 1.1.1.22). Catalysed by UDPglucose 6-dehydrogenase: Rhom172_1814.
* beta-D-Glucuronoside => D-Glucuronate. H2O + beta-D-Glucuronoside <=> D-Glucuronate + Alcohol (R01478, EC 3.2.1.31). Catalysed by beta-glucuronidase: Rhom172_1626.
* L-Ribulose 5-phosphate <=> D-Xylulose 5-phosphate (R05850, EC 5.1.3.4). Catalysed by L-ribulose-5-phosphate 4-epimerase: Rhom172_0467.
* D-Glucuronolactone <=> D-Glucarate. D-Glucuronolactone + NAD+ + 2 H2O <=> D-Glucarate + NADH + H+ (R02957, EC 1.2.1.3). Catalysed by aldehyde dehydrogenase (NAD+): Rhom172_2061.
* 2,5-Dioxopentanoate <=> 2-Oxoglutarate. 2,5-Dioxopentanoate + NADP+ + H2O <=> 2-Oxoglutarate + NADPH + H+ (R00264, EC 1.2.1.3). Catalysed by aldehyde dehydrogenase (NAD+): Rhom172_2061.

This pathway is Ascorbate and aldarate metabolism - Rhodothermus marinus SG0.5JP17-172.
KEGG pathway rmg00053
Class: Metabolism > Carbohydrate metabolism
